Pyrimidine metabolism - Xylella fastidiosa 9a5c
KEGG pathway xfa00240
Organism: Xylella fastidiosa 9a5c (Prokaryotes > Bacteria > other Gammaproteobacteria > Xylella)
Genes are placed on KEGG's reference pathway by orthology. The organism may not use every step.
Class: Metabolism > Nucleotide metabolism

## Pyrimidine deoxyribonucleotide biosynthesis, UDP => dTTP (module M00938, complete in this genome)
1. UDP => dUDP. dUDP + Thioredoxin disulfide + H2O <=> Thioredoxin + UDP (R02018, EC 1.17.4.1). Catalysed by ribonucleoside-diphosphate reductase alpha chain: XF_1196; ribonucleoside-diphosphate reductase beta chain: XF_1197.
2. dUDP <=> dUTP. ATP + dUDP <=> ADP + dUTP (R02331, EC 2.7.4.6). Catalysed by nucleoside-diphosphate kinase: XF_0458.
3. dUTP => dUMP. dUTP + H2O <=> dUMP + Diphosphate (R02100, EC 3.6.1.23). Catalysed by dUTP diphosphatase: XF_0150.
4. dUMP => dTMP. dUMP + 5,10-Methylenetetrahydrofolate <=> Dihydrofolate + dTMP (R02101, EC 2.1.1.45). Catalysed by thymidylate synthase: XF_2332.
5. dTMP => dTDP. ATP + dTMP <=> ADP + dTDP (R02094, EC 2.7.4.9). Catalysed by dTMP kinase: XF_0580.
6. dTDP <=> dTTP. ATP + dTDP <=> ADP + dTTP (R02093, EC 2.7.4.6). Catalysed by nucleoside-diphosphate kinase: XF_0458.

## Pyrimidine ribonucleotide biosynthesis, UMP => UDP/UTP,CDP/CTP (module M00052, complete in this genome)
1. UMP <=> UDP. ATP + UMP <=> ADP + UDP (R00158, EC 2.7.4.22). Catalysed by uridylate kinase: XF_1058.
2. UDP <=> UTP. ATP + UDP <=> ADP + UTP (R00156, EC 2.7.4.6). Catalysed by nucleoside-diphosphate kinase: XF_0458.
3. UTP => CTP. ATP + UTP + Ammonia <=> ADP + Orthophosphate + CTP (R00571, EC 6.3.4.2). Catalysed by CTP synthase: XF_1288. Alternatively: ATP + UTP + L-Glutamine + H2O <=> ADP + Orthophosphate + CTP + L-Glutamate (R00573, EC 6.3.4.2). Catalysed by CTP synthase: XF_1288.
4. CTP <=> CDP. ATP + CDP <=> ADP + CTP (R00570, EC 2.7.4.6). Catalysed by nucleoside-diphosphate kinase: XF_0458.

## Deoxyribonucleotide biosynthesis, ADP/GDP/CDP/UDP => dATP/dGTP/dCTP/dUTP (module M00053, complete in this genome)
1. ADP => dADP. dADP + Thioredoxin disulfide + H2O <=> Thioredoxin + ADP (R02017, EC 1.17.4.1). Catalysed by ribonucleoside-diphosphate reductase alpha chain: XF_1196; ribonucleoside-diphosphate reductase beta chain: XF_1197.
2. dADP => dATP. ATP + dADP <=> ADP + dATP (R01137, EC 2.7.4.6). Catalysed by nucleoside-diphosphate kinase: XF_0458.
3. New starting compound: GDP => dGDP. dGDP + Thioredoxin disulfide + H2O <=> GDP + Thioredoxin (R02019, EC 1.17.4.1). Catalysed by ribonucleoside-diphosphate reductase alpha chain: XF_1196; ribonucleoside-diphosphate reductase beta chain: XF_1197.
4. dGDP => dGTP. ATP + dGDP <=> ADP + dGTP (R01857, EC 2.7.4.6). Catalysed by nucleoside-diphosphate kinase: XF_0458.
5. New starting compound: CDP => dCDP. dCDP + Thioredoxin disulfide + H2O <=> Thioredoxin + CDP (R02024, EC 1.17.4.1). Catalysed by ribonucleoside-diphosphate reductase alpha chain: XF_1196; ribonucleoside-diphosphate reductase beta chain: XF_1197.
6. dCDP <=> dCTP. ATP + dCDP <=> ADP + dCTP (R02326, EC 2.7.4.6). Catalysed by nucleoside-diphosphate kinase: XF_0458.
7. New starting compound: UDP => dUDP. Reaction R02018 (XF_1196, XF_1197), as in step 1 of module M00938.
8. dUDP <=> dUTP. Reaction R02331 (XF_0458), as in step 2 of module M00938.

## De novo pyrimidine biosynthesis, glutamine (+ PRPP) => UMP (module M00051, partly present)
1. L-Glutamine => Carbamoyl phosphate. 2 ATP + L-Glutamine + HCO3- + H2O <=> 2 ADP + Orthophosphate + L-Glutamate + Carbamoyl phosphate (R00575, EC 6.3.5.5). Catalysed by carbamoyl-phosphate synthase large subunit: XF_1107; carbamoyl-phosphate synthase small subunit: XF_1106.
2. Carbamoyl phosphate => N-Carbamoyl-L-aspartate. Carbamoyl phosphate + L-Aspartate <=> Orthophosphate + N-Carbamoyl-L-aspartate (R01397, EC 2.1.3.2). Catalysed by aspartate carbamoyltransferase catalytic subunit: XF_2226.
3. N-Carbamoyl-L-aspartate <=> (S)-Dihydroorotate. (S)-Dihydroorotate + H2O <=> N-Carbamoyl-L-aspartate (R01993, EC 3.5.2.3). Catalysed by dihydroorotase: XF_0988.
4. (S)-Dihydroorotate <=> Orotate. (S)-Dihydroorotate + Quinone <=> Orotate + Hydroquinone (R01868, EC 1.3.5.2). Catalysed by dihydroorotate dehydrogenase: XF_2571.
5. Orotate + 5-Phospho-alpha-D-ribose 1-diphosphate <=> Orotidine 5'-phosphate. Orotidine 5'-phosphate + Diphosphate <=> Orotate + 5-Phospho-alpha-D-ribose 1-diphosphate (R01870, EC 2.4.2.10). Catalysed by orotate phosphoribosyltransferase: XF_0153.
6. Orotidine 5'-phosphate => UMP. Orotidine 5'-phosphate <=> UMP + CO2 (R00965, EC 4.1.1.23). Catalysed by orotidine-5'-phosphate decarboxylase: XF_0034.

## Further reactions
  UMP => Uridine. UMP + H2O <=> Uridine + Orthophosphate (R00963, EC 3.1.3.5). Catalysed by 5'-nucleotidase: XF_2089; 5'/3'-nucleotidase: XF_0858.
  UMP => Uracil. UMP + H2O <=> Uracil + D-Ribose 5-phosphate (R12955, EC 3.2.2.10). Catalysed by pyrimidine/purine-5'-nucleotide nucleosidase: XF_0472.
  dUMP => dUDP. ATP + dUMP <=> ADP + dUDP (R02098, EC 2.7.4.9). Catalysed by dTMP kinase: XF_0580.
  dUMP => Deoxyuridine. dUMP + H2O <=> Deoxyuridine + Orthophosphate (R02102, EC 3.1.3.5). Catalysed by 5'-nucleotidase: XF_2089; 5'/3'-nucleotidase: XF_0858.
  dTMP => Thymidine. dTMP + H2O <=> Thymidine + Orthophosphate (R01569, EC 3.1.3.5). Catalysed by 5'-nucleotidase: XF_2089; 5'/3'-nucleotidase: XF_0858.
  dTMP => Thymine. dTMP + H2O <=> Thymine + 2-Deoxy-D-ribose 1-phosphate (R12956, EC 3.2.2.10). Catalysed by pyrimidine/purine-5'-nucleotide nucleosidase: XF_0472.
  dTTP => dTMP. dTTP + H2O <=> dTMP + Diphosphate (R11323, EC 3.6.1.9, 3.6.1.-). Catalysed by nucleoside triphosphate diphosphatase: XF_0186; nucleoside triphosphate pyrophosphatase: XF_1124.
  UTP => UMP. UTP + H2O <=> UMP + Diphosphate (R00662, EC 3.6.1.9, 3.6.1.-). Catalysed by nucleoside triphosphate diphosphatase: XF_0186; nucleoside triphosphate pyrophosphatase: XF_1124.
  CTP => CMP. CTP + H2O <=> CMP + Diphosphate (R00515, EC 3.6.1.9, 3.6.1.-). Catalysed by nucleoside triphosphate diphosphatase: XF_0186; nucleoside triphosphate pyrophosphatase: XF_1124.
  CMP => Cytosine. CMP + H2O <=> Cytosine + D-Ribose 5-phosphate (R00510, EC 3.2.2.10). Catalysed by pyrimidine/purine-5'-nucleotide nucleosidase: XF_0472.
  CMP => Cytidine. CMP + H2O <=> Cytidine + Orthophosphate (R00511, EC 3.1.3.5). Catalysed by 5'-nucleotidase: XF_2089; 5'/3'-nucleotidase: XF_0858.
  CMP <=> CDP. ATP + CMP <=> ADP + CDP (R00512, EC 2.7.4.25). Catalysed by CMP/dCMP kinase: XF_2439.
  dCMP => Deoxycytidine. dCMP + H2O <=> Deoxycytidine + Orthophosphate (R01664, EC 3.1.3.5). Catalysed by 5'-nucleotidase: XF_2089; 5'/3'-nucleotidase: XF_0858.
  dCMP <=> dCDP. ATP + dCMP <=> ADP + dCDP (R01665, EC 2.7.4.25). Catalysed by CMP/dCMP kinase: XF_2439.
  2'-Deoxy-5-hydroxymethylcytidine-5'-diphosphate => 2'-Deoxy-5-hydroxymethylcytidine-5'-triphosphate. 2'-Deoxy-5-hydroxymethylcytidine-5'-diphosphate + ATP <=> 2'-Deoxy-5-hydroxymethylcytidine-5'-triphosphate + ADP (R00139, EC 2.7.4.6). Catalysed by nucleoside-diphosphate kinase: XF_0458.
  dCTP => dUTP. dCTP + H2O <=> dUTP + Ammonia (R02325, EC 3.5.4.13). Catalysed by dCTP deaminase: XF_0762.
  3'-UMP => Uridine. 3'-UMP + H2O <=> Uridine + Orthophosphate (R01877, EC 3.1.3.6). Catalysed by 5'/3'-nucleotidase: XF_0858.
  3'-CMP => Cytidine. 3'-CMP + H2O <=> Cytidine + Orthophosphate (R02370, EC 3.1.3.6). Catalysed by 5'/3'-nucleotidase: XF_0858.

## Modules complete in this genome
  Pyrimidine ribonucleotide biosynthesis, UMP => UDP/UTP,CDP/CTP (M00052)
  Deoxyribonucleotide biosynthesis, ADP/GDP/CDP/UDP => dATP/dGTP/dCTP/dUTP (M00053)
  Pyrimidine deoxyribonucleotide biosynthesis, UDP => dTTP (M00938)
